Transport, Inner Membrane in an organism or community that the file does not name (part 1 of 2)
Subsystem of E3R01 (sirno/niche_expansion_data), a genome-scale metabolic model of an organism or community that the file does not name. It holds 142 reactions and 50 genes.
The model file names no subsystems; reactions are grouped by the subsystem or pathway that their identifiers have in BiGG, VMH, KEGG or MetaCyc, so a group may be only a fragment of its pathway.

reaction | equation | compartment | EC | gene rule | PMID
1,2 diacylglycerol transport via flipping (periplasm to cytoplasm, n-C12:0) | 1,2-Diacyl-sn-glycerol (didodecanoyl, n-C12:0) [periplasm] → 1,2-Diacyl-sn-glycerol (didodecanoyl, n-C12:0) [cytosol] | several | - | - | -
1,2 diacylglycerol transport via flipping (periplasm to cytoplasm, n-C14:0) | 1,2-Diacyl-sn-glycerol (ditetradecanoyl, n-C14:0) [periplasm] → 1,2-Diacyl-sn-glycerol (ditetradecanoyl, n-C14:0) [cytosol] | several | - | - | -
1,2 diacylglycerol transport via flipping (periplasm to cytoplasm, n-C14:1) | 1,2-Diacyl-sn-glycerol (ditetradec-7-enoyl, n-C14:1) [periplasm] → 1,2-Diacyl-sn-glycerol (ditetradec-7-enoyl, n-C14:1) [cytosol] | several | - | - | -
1,2 diacylglycerol transport via flipping (periplasm to cytoplasm, n-C16:0) | 1,2-Diacyl-sn-glycerol (dihexadecanoyl, n-C16:0) [periplasm] → 1,2-Diacyl-sn-glycerol (dihexadecanoyl, n-C16:0) [cytosol] | several | - | - | -
1,2 diacylglycerol transport via flipping (periplasm to cytoplasm, n-C16:1) | 1,2-Diacyl-sn-glycerol (dihexadec-9-enoyl, n-C16:1) [periplasm] → 1,2-Diacyl-sn-glycerol (dihexadec-9-enoyl, n-C16:1) [cytosol] | several | - | - | -
1,2 diacylglycerol transport via flipping (periplasm to cytoplasm, n-C18:0) | 1,2-Diacyl-sn-glycerol (dioctadecanoyl, n-C18:0) [periplasm] → 1,2-Diacyl-sn-glycerol (dioctadecanoyl, n-C18:0) [cytosol] | several | - | - | -
2-Acyl-sn-glycero-3-phosphatidate (n-C16:1) transporter via facilitated diffusion (periplasm) | 2-hexadec-9-enoyl-sn-glycerol 3-phosphate [periplasm] → 2-hexadec-9-enoyl-sn-glycerol 3-phosphate [cytosol] | several | - | - | -
2-Acyl-sn-glycero-3-phosphatidate (n-C18:1) transporter via facilitated diffusion (periplasm) | 2-octadec-11-enoyl-sn-glycerol 3-phosphate [periplasm] → 2-octadec-11-enoyl-sn-glycerol 3-phosphate [cytosol] | several | - | - | -
2-Acyl-sn-glycero-3-phosphoethanolamine (n-C14:1) transporter via facilitated diffusion (periplasm) | 2-Acyl-sn-glycero-3-phosphoethanolamine (n-C14:1) [periplasm] → 2-Acyl-sn-glycero-3-phosphoethanolamine (n-C14:1) [cytosol] | several | - | - | -
2-Acyl-sn-glycero-3-phosphoethanolamine (n-C16:0) transporter via facilitated diffusion (periplasm) | 2-Acyl-sn-glycero-3-phosphoethanolamine (n-C16:0) [periplasm] → 2-Acyl-sn-glycero-3-phosphoethanolamine (n-C16:0) [cytosol] | several | - | - | -
2-Acyl-sn-glycero-3-phosphoethanolamine (n-C18:0) transporter via facilitated diffusion (periplasm) | 2-Acyl-sn-glycero-3-phosphoethanolamine (n-C18:0) [periplasm] → 2-Acyl-sn-glycero-3-phosphoethanolamine (n-C18:0) [cytosol] | several | - | - | -
2-Acyl-sn-glycero-3-phosphoglycerol (n-C12:0) transporter via facilitated diffusion (periplasm) | 2-Acyl-sn-glycero-3-phosphoglycerol (n-C12:0) [periplasm] → 2-Acyl-sn-glycero-3-phosphoglycerol (n-C12:0) [cytosol] | several | - | - | -
2-Acyl-sn-glycero-3-phosphoglycerol (n-C14:0) transporter via facilitated diffusion (periplasm) | 2-Acyl-sn-glycero-3-phosphoglycerol (n-C14:0) [periplasm] → 2-Acyl-sn-glycero-3-phosphoglycerol (n-C14:0) [cytosol] | several | - | - | -
2-Acyl-sn-glycero-3-phosphoglycerol (n-C14:1) transporter via facilitated diffusion (periplasm) | 2-Acyl-sn-glycero-3-phosphoglycerol (n-C14:1) [periplasm] → 2-Acyl-sn-glycero-3-phosphoglycerol (n-C14:1) [cytosol] | several | - | - | -
2-Acyl-sn-glycero-3-phosphoglycerol (n-C16:0) transporter via facilitated diffusion (periplasm) | 2-Acyl-sn-glycero-3-phosphoglycerol (n-C16:0) [periplasm] → 2-Acyl-sn-glycero-3-phosphoglycerol (n-C16:0) [cytosol] | several | - | - | -
2-Acyl-sn-glycero-3-phosphoglycerol (n-C16:1) transporter via facilitated diffusion (periplasm) | 2-Acyl-sn-glycero-3-phosphoglycerol (n-C16:1) [periplasm] → 2-Acyl-sn-glycero-3-phosphoglycerol (n-C16:1) [cytosol] | several | - | - | -
2-Acyl-sn-glycero-3-phosphoglycerol (n-C18:0) transporter via facilitated diffusion (periplasm) | 2-Acyl-sn-glycero-3-phosphoglycerol (n-C18:0) [periplasm] → 2-Acyl-sn-glycero-3-phosphoglycerol (n-C18:0) [cytosol] | several | - | - | -
2-Acyl-sn-glycero-3-phosphoglycerol (n-C18:1) transporter via facilitated diffusion (periplasm) | 2-Acyl-sn-glycero-3-phosphoglycerol (n-C18:1) [periplasm] → 2-Acyl-sn-glycero-3-phosphoglycerol (n-C18:1) [cytosol] | several | - | - | -
3,4DHBZ1t LPAREN pp RPAREN | H+ [periplasm] + 3,4-Dihydroxybenzoate [periplasm] ⇌ H+ [cytosol] + 3,4-Dihydroxybenzoate [cytosol] | several | - | - | -
3OXOADPt LPAREN pp RPAREN | H+ [periplasm] + 3-Oxoadipate [periplasm] ⇌ H+ [cytosol] + 3-Oxoadipate [cytosol] | several | - | - | -
4-hydroxybenzoaldehyde transport in via proton symport  (periplasm) | H+ [periplasm] + 4-Hydroxybenzaldehyde [periplasm] → H+ [cytosol] + 4-Hydroxybenzaldehyde [cytosol] | several | - | - | -
Acetoacetate transport via proton symport  (periplasm) | Acetoacetate [periplasm] + H+ [periplasm] ⇌ Acetoacetate [cytosol] + H+ [cytosol] | several | - | SEED_fig_6666666_289140_peg_2810 | -
D-alanyl-D-alanine (DalaDala) transport via ABC system (periplasm) | ATP [cytosol] + H2O [cytosol] + D-Alanyl-D-alanine [periplasm] → ADP [cytosol] + D-Alanyl-D-alanine [cytosol] + H+ [cytosol] + Phosphate [cytosol] | several | - | SEED_fig_6666666_289140_peg_3303 or (SEED_fig_6666666_289140_peg_3303 and SEED_fig_6666666_289140_peg_934) | -
L-asparagine reversible transport via proton symport (periplasm) | L-Asparagine [periplasm] + H+ [periplasm] ⇌ L-Asparagine [cytosol] + H+ [cytosol] | several | - | - | -
Arsenite transporter via sodium antiport (periplasm) | Arsenite [cytosol] + Sodium [periplasm] → Sodium [cytosol] + Arsenite [periplasm] | several | - | - | -
Arsenate reversible transport via symport (periplasm) | H+ [periplasm] + Arsenate [periplasm] ⇌ Arsenate [cytosol] + H+ [cytosol] | several | - | SEED_fig_6666666_289140_peg_596 | -
L-aspartate transport via ABC system (periplasm) | ATP [cytosol] + H2O [cytosol] + L-Aspartate [periplasm] → ADP [cytosol] + L-Aspartate [cytosol] + H+ [cytosol] + Phosphate [cytosol] | several | 3.6.3.21 | SEED_fig_6666666_289140_peg_2779 or SEED_fig_6666666_289140_peg_353 | -
L-aspartate transport in via proton symport (periplasm) | L-Aspartate [periplasm] + H+ [periplasm] → L-Aspartate [cytosol] + H+ [cytosol] | several | - | SEED_fig_6666666_289140_peg_2014 | -
Bicarbonate transport via ABC system (periplasm) | ATP [cytosol] + H2O [cytosol] + Bicarbonate [periplasm] → ADP [cytosol] + H+ [cytosol] + Bicarbonate [cytosol] + Phosphate [cytosol] | several | - | SEED_fig_6666666_289140_peg_585 | -
Butanesulfonate transport via ABC system (periplasm) | ATP [cytosol] + H2O [cytosol] + Butanesulfonate [periplasm] → ADP [cytosol] + Butanesulfonate [cytosol] + H+ [cytosol] + Phosphate [cytosol] | several | - | SEED_fig_6666666_289140_peg_585 or (SEED_fig_6666666_289140_peg_583 and SEED_fig_6666666_289140_peg_585) or (SEED_fig_6666666_289140_peg_584 and SEED_fig_6666666_289140_peg_585) | -
Butyrate transport via proton symport, reversible (periplasm) | Butyrate (n-C4:0) [periplasm] + H+ [periplasm] ⇌ Butyrate (n-C4:0) [cytosol] + H+ [cytosol] | several | - | SEED_fig_6666666_289140_peg_2810 | -
Calcium transport via ABC system (periplasm) | ATP [cytosol] + H2O [cytosol] + Calcium [periplasm] → ADP [cytosol] + Calcium [cytosol] + H+ [cytosol] + Phosphate [cytosol] | several | 3.6.3.8 | - | -
Catechol transport via diffusion   periplasm | Catechol [periplasm] ⇌ Catechol [cytosol] | several | - | - | -
Cadmium (Cd+2) transport out via proton antiport (periplasm) | Cadmium [cytosol] + H+ [periplasm] + Potassium [periplasm] → H+ [cytosol] + Potassium [cytosol] + Cadmium [periplasm] | several | - | (SEED_fig_6666666_289140_peg_1754 and SEED_fig_6666666_289140_peg_1755) or (SEED_fig_6666666_289140_peg_3278 and SEED_fig_6666666_289140_peg_3280 and SEED_fig_6666666_289140_peg_3281) | -
L-Cysteinylglycine (Cys-Gly) transport via ABC system (periplasm) | ATP [cytosol] + H2O [cytosol] + Cys-Gly [periplasm] → ADP [cytosol] + Cys-Gly [cytosol] + H+ [cytosol] + Phosphate [cytosol] | several | - | SEED_fig_6666666_289140_peg_3303 and SEED_fig_6666666_289140_peg_934 | -
Choline transport via ABC system (periplasm) | ATP [cytosol] + H2O [cytosol] + Choline [periplasm] → ADP [cytosol] + Choline [cytosol] + H+ [cytosol] + Phosphate [cytosol] | several | - | SEED_fig_6666666_289140_peg_2779 | -
CO2 transporter via diffusion (periplasm) | CO2 [periplasm] ⇌ CO2 [cytosol] | several | - | none (spontaneous) | -
Cobalt transport out via proton antiporter (periplasm) | Co2+ [cytosol] + H+ [periplasm] + Potassium [periplasm] → H+ [cytosol] + Potassium [cytosol] + Co2+ [periplasm] | several | - | (SEED_fig_6666666_289140_peg_1754 and SEED_fig_6666666_289140_peg_1755) or (SEED_fig_6666666_289140_peg_3278 and SEED_fig_6666666_289140_peg_3280 and SEED_fig_6666666_289140_peg_3281) | -
P-cresol transport out via proton antiport (periplasm) | P-Cresol [cytosol] + H+ [periplasm] → H+ [cytosol] + P-Cresol [periplasm] | several | - | - | -
L-carnitine transport via ABC system (periplasm) | ATP [cytosol] + H2O [cytosol] + L-Carnitine [periplasm] → ADP [cytosol] + L-Carnitine [cytosol] + H+ [cytosol] + Phosphate [cytosol] | several | - | SEED_fig_6666666_289140_peg_2272 or SEED_fig_6666666_289140_peg_2779 | -
L-carnitine outward transport (H+ antiport) | L-Carnitine [periplasm] + H+ [periplasm] ⇌ L-Carnitine [cytosol] + H+ [cytosol] | several | - | - | -
D-carnitine transport via ABC system (periplasm) | ATP [cytosol] + H2O [cytosol] + D-Carnitine [periplasm] → ADP [cytosol] + D-Carnitine [cytosol] + H+ [cytosol] + Phosphate [cytosol] | several | - | SEED_fig_6666666_289140_peg_2272 | -
D-carnitine outward transport (H+ antiport) | D-Carnitine [periplasm] + H+ [periplasm] ⇌ D-Carnitine [cytosol] + H+ [cytosol] | several | - | - | -
Carnitine/butyrobetaine antiporter (periplasm) | Gamma-butyrobetaine [cytosol] + L-Carnitine [periplasm] → L-Carnitine [cytosol] + Gamma-butyrobetaine [periplasm] | several | - | - | -
L-cysteine export via facilitated transport | L-Cysteine [cytosol] → L-Cysteine [periplasm] | several | - | SEED_fig_6666666_289140_peg_691 | -
Ethanesulfonate transport via ABC system (periplasm) | ATP [cytosol] + H2O [cytosol] + Ethanesulfonate [periplasm] → ADP [cytosol] + Ethanesulfonate [cytosol] + H+ [cytosol] + Phosphate [cytosol] | several | - | SEED_fig_6666666_289140_peg_585 or (SEED_fig_6666666_289140_peg_584 and SEED_fig_6666666_289140_peg_585) | -
Fatty-acid--CoA ligase (isobutanoate transport via vectoral Co-A coupling) | ATP [cytosol] + Coenzyme A [cytosol] + H+ [periplasm] + Isobutyrate [periplasm] → AMP [cytosol] + H+ [cytosol] + Diphosphate [cytosol] + Isobutyryl-CoA [cytosol] | several | - | SEED_fig_6666666_289140_peg_1666 | -
Fatty-acid--CoA ligase (butanoate transport via vectoral Co-A coupling) | ATP [cytosol] + Coenzyme A [cytosol] + Butyrate (n-C4:0) [periplasm] + H+ [periplasm] → AMP [cytosol] + Butanoyl-CoA [cytosol] + H+ [cytosol] + Diphosphate [cytosol] | several | - | SEED_fig_6666666_289140_peg_1666 | -
Fatty-acid--CoA ligase (isovalerate transport via vectoral Co-A coupling) | ATP [cytosol] + Coenzyme A [cytosol] + H+ [periplasm] + 3-Methylbutanoic acid [periplasm] → AMP [cytosol] + H+ [cytosol] + Diphosphate [cytosol] + Isovaleryl-CoA [cytosol] | several | - | SEED_fig_6666666_289140_peg_1666 | -
Iron(II) transport out via antiport (periplasm) | Fe2+ [cytosol] + H+ [periplasm] + Potassium [periplasm] → H+ [cytosol] + Potassium [cytosol] + Fe2+ [periplasm] | several | - | (SEED_fig_6666666_289140_peg_1754 and SEED_fig_6666666_289140_peg_1755) or (SEED_fig_6666666_289140_peg_3278 and SEED_fig_6666666_289140_peg_3280 and SEED_fig_6666666_289140_peg_3281) | -
Enterochelin transport2 via ABC system periplasm | ATP [cytosol] + Enterochelin [cytosol] + H2O [cytosol] → ADP [cytosol] + H+ [cytosol] + Phosphate [cytosol] + Enterochelin [periplasm] | several | - | SEED_fig_6666666_289140_peg_3312 | -
Enterochelin transport (secretion) | Enterochelin [cytosol] + H+ [periplasm] → H+ [cytosol] + Enterochelin [periplasm] | several | - | SEED_fig_6666666_289140_peg_414 | -
Sn-glycerol-3-phosphocholine transport via ABC system (periplasm) | ATP [cytosol] + H2O [cytosol] + Sn-Glycero-3-phosphocholine [periplasm] → ADP [cytosol] + Sn-Glycero-3-phosphocholine [cytosol] + H+ [cytosol] + Phosphate [cytosol] | several | - | - | -
Sn-glycerol-3-phosphoethanolamine transport via ABC system (periplasm) | ATP [cytosol] + H2O [cytosol] + Sn-Glycero-3-phospho-1-inositol [periplasm] → ADP [cytosol] + Sn-Glycero-3-phospho-1-inositol [cytosol] + H+ [cytosol] + Phosphate [cytosol] | several | - | - | -
Sn-glycerol-3-phosphoserine transport via ABC system (periplasm) | ATP [cytosol] + H2O [cytosol] + Glycerophosphoserine [periplasm] → ADP [cytosol] + Glycerophosphoserine [cytosol] + H+ [cytosol] + Phosphate [cytosol] | several | - | - | -
L-glutamine transport via ABC system (periplasm) | ATP [cytosol] + H2O [cytosol] + L-Glutamine [periplasm] → ADP [cytosol] + L-Glutamine [cytosol] + H+ [cytosol] + Phosphate [cytosol] | several | 3.6.3.21 | SEED_fig_6666666_289140_peg_2272 or SEED_fig_6666666_289140_peg_3459 | -
L-glutamate transport via ABC system (periplasm) | ATP [cytosol] + H2O [cytosol] + L-Glutamate [periplasm] → ADP [cytosol] + L-Glutamate [cytosol] + H+ [cytosol] + Phosphate [cytosol] | several | 3.6.3.21 | SEED_fig_6666666_289140_peg_2779 or SEED_fig_6666666_289140_peg_353 | -
L-glutamate transport via proton symport, reversible (periplasm) | L-Glutamate [periplasm] + H+ [periplasm] ⇌ L-Glutamate [cytosol] + H+ [cytosol] | several | - | SEED_fig_6666666_289140_peg_2014 | -
Glycine betaine transport via ABC system (periplasm) | ATP [cytosol] + H2O [cytosol] + Glycine betaine [periplasm] → ADP [cytosol] + Glycine betaine [cytosol] + H+ [cytosol] + Phosphate [cytosol] | several | - | SEED_fig_6666666_289140_peg_269 or SEED_fig_6666666_289140_peg_2779 | -
Glycerol-3-phosphate : phosphate antiporter (periplasm) | Phosphate [cytosol] + Glycerol 3-phosphate [periplasm] → Glycerol 3-phosphate [cytosol] + Phosphate [periplasm] | several | - | - | -
Glycerol transport via channel (periplasm) | Glycerol [cytosol] ⇌ Glycerol [periplasm] | several | - | none (spontaneous) | -
Bicarbonate transport (Na/HCO3 cotransport periplasme) | Sodium [periplasm] + Bicarbonate [periplasm] → Bicarbonate [cytosol] + Sodium [cytosol] | several | - | SEED_fig_6666666_289140_peg_634 | -
H2O transport via diffusion (periplasm) | H2O [periplasm] ⇌ H2O [cytosol] | several | - | SEED_fig_6666666_289140_peg_2961 (can also be spontaneous) | -
Hydrogen transport diffusion (periplasm) | H2 [periplasm] ⇌ H2 [cytosol] | several | - | none (spontaneous) | -
Hexanoate transport via proton symport, reversible (periplasm) | H+ [periplasm] + Hexanoate (n-C6:0) [periplasm] ⇌ H+ [cytosol] + Hexanoate (n-C6:0) [cytosol] | several | - | SEED_fig_6666666_289140_peg_2810 | -
L-isoleucine transport via ABC system (periplasm) | ATP [cytosol] + H2O [cytosol] + L-Isoleucine [periplasm] → ADP [cytosol] + H+ [cytosol] + L-Isoleucine [cytosol] + Phosphate [cytosol] | several | - | SEED_fig_6666666_289140_peg_2456 | -
L-isoleucine reversible transport via proton symport (periplasm) | H+ [periplasm] + L-Isoleucine [periplasm] ⇌ H+ [cytosol] + L-Isoleucine [cytosol] | several | - | SEED_fig_6666666_289140_peg_222 | -
Na+/myo-inositol symporter (periplasm) | Myo-Inositol [periplasm] + Sodium [periplasm] → Myo-Inositol [cytosol] + Sodium [cytosol] | several | - | SEED_fig_6666666_289140_peg_1103 | -
Isethionate transport via ABC system (periplasm) | ATP [cytosol] + H2O [cytosol] + Isethionic acid [periplasm] → ADP [cytosol] + H+ [cytosol] + Isethionic acid [cytosol] + Phosphate [cytosol] | several | - | SEED_fig_6666666_289140_peg_585 or (SEED_fig_6666666_289140_peg_583 and SEED_fig_6666666_289140_peg_585) or (SEED_fig_6666666_289140_peg_584 and SEED_fig_6666666_289140_peg_585) | -
KDO(2)-lipid IV A transport via ABC system (periplasm) | ATP [cytosol] + H2O [cytosol] + KDO(2)-lipid IV(A) [cytosol] → ADP [cytosol] + H+ [cytosol] + Phosphate [cytosol] + KDO(2)-lipid IV(A) [periplasm] | several | - | SEED_fig_6666666_289140_peg_1526 or SEED_fig_6666666_289140_peg_1791 or SEED_fig_6666666_289140_peg_3468 | -
L-alanyl-D-glutamate transport in via proton symport (periplasm) | L-alanine-D-glutamate [periplasm] + H+ [periplasm] → L-alanine-D-glutamate [cytosol] + H+ [cytosol] | several | - | SEED_fig_6666666_289140_peg_2346 or SEED_fig_6666666_289140_peg_2623 | -
L-alanyl-L-glutamate transport in via proton symport (periplasm) | L-alanine-L-glutamate [periplasm] + H+ [periplasm] → L-alanine-L-glutamate [cytosol] + H+ [cytosol] | several | - | SEED_fig_6666666_289140_peg_2346 or SEED_fig_6666666_289140_peg_2623 | -
L-cysteate transport via ABC system (periplasm) | ATP [cytosol] + H2O [cytosol] + L-Cysteate [periplasm] → ADP [cytosol] + H+ [cytosol] + Phosphate [cytosol] + L-Cysteate [cytosol] | several | - | SEED_fig_6666666_289140_peg_584 and SEED_fig_6666666_289140_peg_585 | -
L-leucine transport via ABC system (periplasm) | ATP [cytosol] + H2O [cytosol] + L-Leucine [periplasm] → ADP [cytosol] + H+ [cytosol] + L-Leucine [cytosol] + Phosphate [cytosol] | several | - | SEED_fig_6666666_289140_peg_2456 | -
L-leucine reversible transport via proton symport (periplasm) | H+ [periplasm] + L-Leucine [periplasm] ⇌ H+ [cytosol] + L-Leucine [cytosol] | several | - | SEED_fig_6666666_289140_peg_222 | -
Methanol reversible transport via diffusion (periplasm) | Methanol [periplasm] ⇌ Methanol [cytosol] | several | - | none (spontaneous) | -
Manganese (Mn+2) transport in via proton symport (periplasm) | H+ [periplasm] + Mn2+ [periplasm] → H+ [cytosol] + Mn2+ [cytosol] | several | - | SEED_fig_6666666_289140_peg_3510 | -
Methanesulfonate transport via ABC system (periplasm) | ATP [cytosol] + H2O [cytosol] + Methanesulfonate [periplasm] → ADP [cytosol] + H+ [cytosol] + Methanesulfonate [cytosol] + Phosphate [cytosol] | several | - | SEED_fig_6666666_289140_peg_585 or (SEED_fig_6666666_289140_peg_584 and SEED_fig_6666666_289140_peg_585) | -
Nickel transport out via antiport (periplasm) | Nickel [cytosol] + H+ [periplasm] + Potassium [periplasm] → H+ [cytosol] + Potassium [cytosol] + Nickel [periplasm] | several | - | (SEED_fig_6666666_289140_peg_1754 and SEED_fig_6666666_289140_peg_1755) or (SEED_fig_6666666_289140_peg_3278 and SEED_fig_6666666_289140_peg_3280 and SEED_fig_6666666_289140_peg_3281) | -
NMN permease (periplasm) | NMN [periplasm] → NMN [cytosol] | several | - | SEED_fig_6666666_289140_peg_10 | -
Nitrate transport via ABC system (periplasm) | ATP [cytosol] + H2O [cytosol] + Nitrate [periplasm] → ADP [cytosol] + H+ [cytosol] + Nitrate [cytosol] + Phosphate [cytosol] | several | 3.6.3.26 | SEED_fig_6666666_289140_peg_585 | -
Phosphatidate transport via ABC system (n-C12:0, periplasm) | ATP [cytosol] + H2O [cytosol] + 1,2-didodecanoyl-sn-glycerol 3-phosphate [cytosol] → ADP [cytosol] + H+ [cytosol] + Phosphate [cytosol] + 1,2-didodecanoyl-sn-glycerol 3-phosphate [periplasm] | several | - | SEED_fig_6666666_289140_peg_1526 or SEED_fig_6666666_289140_peg_1791 or SEED_fig_6666666_289140_peg_1918 or SEED_fig_6666666_289140_peg_3468 | -
Phosphatidate transport via ABC system (n-C14:0, periplasm) | ATP [cytosol] + H2O [cytosol] + 1,2-ditetradecanoyl-sn-glycerol 3-phosphate [cytosol] → ADP [cytosol] + H+ [cytosol] + Phosphate [cytosol] + 1,2-ditetradecanoyl-sn-glycerol 3-phosphate [periplasm] | several | - | SEED_fig_6666666_289140_peg_1526 or SEED_fig_6666666_289140_peg_1791 or SEED_fig_6666666_289140_peg_1918 or SEED_fig_6666666_289140_peg_3468 | -